Cardiolipin Biosynthesis CL(16:0/18:1(9Z)/22:5(4Z,7Z,10Z,13Z,16Z)/16:0) (SMP0092717, PW093738)

Organism: Rattus norvegicus
Category: Metabolite Pathway / Metabolic

Summary:
Cardiolipin (CL) is an important component of the inner mitochondrial membrane where it constitutes about 20% of the total lipid composition. It is essential for the optimal function of numerous enzymes that are involved in mitochondrial energy metabolism (Wikipedia). Cardiolipin biosynthesis occurs mainly in the mitochondria, but there also exists an alternative synthesis route for CDP-diacylglycerol that takes place in the endoplasmic reticulum. This second route may supplement this pathway. All membrane-localized enzymes are coloured dark green in the image. First, dihydroxyacetone phosphate (or glycerone phosphate) from glycolysis is used by the cytosolic enzyme glycerol-3-phosphate dehydrogenase [NAD(+)] to synthesize sn-glycerol 3-phosphate. Second, the mitochondrial outer membrane enzyme glycerol-3-phosphate acyltransferase esterifies an acyl-group to the sn-1 position of sn-glycerol 3-phosphate to form 1-acyl-sn-glycerol 3-phosphate (lysophosphatidic acid or LPA). Third, the enzyme 1-acyl-sn-glycerol-3-phosphate acyltransferase converts LPA into phosphatidic acid (PA or 1,2-diacyl-sn-glycerol 3-phosphate) by esterifying an acyl-group to the sn-2 position of the glycerol backbone. PA is then transferred to the inner mitochondrial membrane to continue cardiolipin synthesis. Fourth, magnesium-dependent phosphatidate cytidylyltransferase catalyzes the conversion of PA into CDP-diacylglycerol. Fifth, CDP-diacylglycerol--glycerol-3-phosphate 3-phosphatidyltransferase synthesizes phosphatidylglycerophosphate (PGP). Sixth, phosphatidylglycerophosphatase and protein-tyrosine phosphatase dephosphorylates PGP to form phosphatidylglycerol (PG). Last, cardiolipin synthase catalyzes the synthesis of cardiolipin by transferring a phosphatidyl group from a second CDP-diacylglycerol to PG. It requires a divalent metal cation cofactor.

Steps:
1. NADH + Dihydroxyacetone phosphate + Hydrogen Ion => NAD + Glycerol 3-phosphate; enzyme: Glycerol-3-phosphate dehydrogenase [NAD(+)], cytoplasmic (Gpd1l)
2. Palmityl-CoA + Glycerol 3-phosphate => Coenzyme A + LPA(16:0/0:0); enzyme: Glycerol-3-phosphate acyltransferase 2, mitochondrial (Gpat2)
3. Oleoyl-CoA + LPA(16:0/0:0) => Coenzyme A + PA(16:0/18:1(9Z)); enzyme: 1-acylglycerol-3-phosphate O-acyltransferase 1
4. Transport: PA(16:0/18:1(9Z)) [Mitochondrial Outer Membrane] => PA(16:0/18:1(9Z)) [Mitochondrial Inner Membrane]
5. PA(16:0/18:1(9Z)) + Cytidine triphosphate => CDP-DG(16:0/18:1(9Z)) + Pyrophosphate; enzyme: Phosphatidate cytidylyltransferase (Cds2); EC 2.7.7.41
6. CDP-DG(16:0/18:1(9Z)) + Glycerol 3-phosphate => Cytidine monophosphate + PGP(16:0/18:1(9Z)); enzyme: CDP-diacylglycerol--glycerol-3-phosphate 3-phosphatidyltransferase (Pgs1); EC 2.7.8.5
7. Water + PGP(16:0/18:1(9Z)) => PG(16:0/18:1(9Z)) + Phosphate; enzyme: Phosphatidylglycerophosphatase and protein-tyrosine phosphatase 1 (Ptpmt1)
8. PG(16:0/18:1(9Z)) + CDP-DG(22:5(4Z,7Z,10Z,13Z,16Z)/16:0) => Cytidine monophosphate + CL(16:0/18:1(9Z)/22:5(4Z,7Z,10Z,13Z,16Z)/16:0); enzyme: Cardiolipin synthase (CMP-forming) (Crls1)

Linked pathways:
Glycolysis via Dihydroxyacetone phosphate

Proteins:
Phosphatidate cytidylyltransferase (Cds2, G3V8W2); Phosphatidylglycerophosphatase and protein-tyrosine phosphatase 1 (Ptpmt1, G3V7B6); CDP-diacylglycerol--glycerol-3-phosphate 3-phosphatidyltransferase (Pgs1, D4A5W8); Cardiolipin synthase (CMP-forming) (Crls1, Q5U2V5); Glycerol-3-phosphate dehydrogenase [NAD(+)] (Gpd1l, D3ZAP9); Glycerol-3-phosphate acyltransferase 2, mitochondrial (Gpat2, D3ZI76); 1-acylglycerol-3-phosphate O-acyltransferase 1

Metabolites:
CDP-DG(16:0/18:1(9Z)); CDP-DG(22:5(4Z,7Z,10Z,13Z,16Z)/16:0); CL(16:0/18:1(9Z)/22:5(4Z,7Z,10Z,13Z,16Z)/16:0); Coenzyme A; Cytidine monophosphate; Cytidine triphosphate; Dihydroxyacetone phosphate; Glycerol 3-phosphate; Hydrogen Ion; LPA(16:0/0:0); NAD; NADH; Oleoyl-CoA; PA(16:0/18:1(9Z)); PG(16:0/18:1(9Z)); PGP(16:0/18:1(9Z)); Palmityl-CoA; Phosphate; Pyrophosphate; Water

References:
PMID 15057822, PMID 22673903, PMID 15489334, PMID 15632090